2702.466 (emmamglass/bacterialvaginosis_interactions): Galactose metabolism
Organism: Gardnerella vaginalis
6 reactions and 6 genes.
The model file names no subsystems; reactions are grouped by the subsystem or pathway that their identifiers have in BiGG, VMH, KEGG or MetaCyc, so a group may be only a fragment of its pathway.
Gene identifiers with a prefix, such as aft:BBF96_01660, appear to be sequence matches in KEGG and can belong to other species.

1. Sucrose Alpha-Glucohydrolase (rxn33488_c), EC 3.2.1.10, 3.2.1.20, 3.2.1.26
   H2O + Sucrose <=> D-Fructose + ALPHA-D-GLUCOSE  (cytosol)
   Genes: aft:BBF96_01660 or cthd:CDO33_13035

2. Stachyose Fructohydrolase (rxn33560_c), EC 3.2.1.26
   Stachyose + H2O <=> Manninotriose + D-Fructose  (cytosol)
   Genes: cthd:CDO33_13035

3. Raffinose Fructohydrolase (rxn31954_c), EC 3.2.1.26
   Melitose + H2O <=> Melibiose + D-Fructose  (cytosol)
   Genes: cthd:CDO33_13035

4. 4-epimerase (rxn38829_c), EC 5.1.3.2
   UDP-glucose <=> UDP-galactose  (cytosol)
   Genes: gva:HMPREF0424_1119

5. UDP-D-galactopyranose furanomutase (rxn00358_c), EC 5.4.99.9
   UDP-galactose <=> UDP-D-galacto-1,4-furanose  (cytosol)
   Genes: lacy:A4V08_23345 or gva:HMPREF0424_1179

6. UDPglucose:alpha-D-galactose-1-phosphate uridylyltransferase (rxn00701_c), EC 2.7.7.12
   D-Galactose 1-phosphate + UDP-glucose <=> UDP-galactose + Glucose-1-phosphate  (cytosol)
   Genes: gvg:HMPREF0421_21097